KBase model GCF_000180175.2: Reactions with no subsystem (part 1 of 2)
Organism: Plautia stali symbiont
192 reactions and 155 genes.

reaction | equation | compartment | EC | gene rule | PMID
rxn00973_c0: citrate hydroxymutase | Citrate <-> Isocitrate | cytosol | 4.2.1.3 | EO5_RS00995 and EO5_RS06320 | -
rxn13783_c0: DNA replication | -> DNA replication | cytosol | - | EO5_RS11290 and EO5_RS13630 and EO5_RS16485 and EO5_RS02965 and EO5_RS14430 and EO5_RS08060 and EO5_RS10335 and EO5_RS11285 and EO5_RS01290 and EO5_RS12075 and EO5_RS10025 and EO5_RS12815 and EO5_RS11275 and EO5_RS13515 and EO5_RS09265 and EO5_RS00260 and EO5_RS17105 | -
bio1_biomass: GramNegativeBiomass auto biomass | 35.5403 H2O + 40.1102 ATP + 0.00309647 NAD + 0.00309647 NADP + 0.00309647 CoA + 0.00309647 FAD + 0.00309647 Pyridoxal phosphate + 0.00309647 S-Adenosyl-L-methionine + 0.219088 L-Glutamate + 0.00309647 Heme + 0.00309647 Mn2+ + 0.50987 Glycine + 0.00309647 Zn2+ + 0.427934 L-Alanine + 0.135407 GTP + 0.285438 L-Lysine + 0.200831 L-Aspartate + 0.00309647 GSH + 0.00309647 Sulfate + 0.246697 L-Arginine + 0.0841036 CTP + 0.219088 L-Glutamine + 0.179456 L-Serine + 0.00309647 TPP + 0.00309647 Cu2+ + 0.127801 L-Methionine + 0.0908319 UTP + 0.00309647 Ca2+ + 0.0472019 L-Tryptophan + 0.154519 L-Phenylalanine + 0.120677 L-Tyrosine + 0.0761465 L-Cysteine + 0.00309647 Tetrahydrofolate + 0.00309647 Cl- + 0.375389 L-Leucine + 0.0138409 dATP + 0.00309647 Putrescine + 0.0792636 L-Histidine + 0.184355 L-Proline + 0.200831 L-Asparagine + 0.00309647 Co2+ + 0.352233 L-Valine + 0.211073 L-Threonine + 0.00309647 Calomide + 0.00309647 10-Formyltetrahydrofolate + 0.00309647 K+ + 0.00309647 Riboflavin + 0.0181982 dGTP + 0.00309647 Mg + 0.00309647 Spermidine + 0.241799 L-Isoleucine + 0.00309647 5-Methyltetrahydrofolate + 0.0181982 dCTP + 0.0138409 TTP + 0.00309647 Siroheme + 0.0250106 Bactoprenyl diphosphate + 0.00309647 Fe2+ + 0.00309647 fe3 + 0.00309647 ACP + 0.00309647 2-Demethylmenaquinone 8 + 0.0250106 core oligosaccharide lipid A + 0.00309647 Menaquinone 8 + 0.010648 phosphatidylethanolamine dioctadecanoyl + 0.010648 Phosphatidylglycerol dioctadecanoyl + 0.00309647 Ubiquinone-8 + 0.0250106 Peptidoglycan polymer (n subunits) + 0.010648 Diisoheptadecanoylphosphatidylethanolamine + 0.010648 Dianteisoheptadecanoylphosphatidylethanolamine + 0.010648 Diisoheptadecanoylphosphatidylglycerol + 0.010648 Dianteisoheptadecanoylphosphatidylglycerol + 0.010648 Stearoylcardiolipin (B. subtilis) + 0.010648 Isoheptadecanoylcardiolipin (B. subtilis) + 0.010648 Anteisoheptadecanoylcardiolipin (B. subtilis) + Protein biosynthesis + DNA replication + RNA transcription -> 40 ADP + 39.9969 Phosphate + 0.484596 PPi + 40 H+ + 0.00309647 Dimethylbenzimidazole + 0.00309647 Cobinamide + Biomass + 0.00309647 apo-ACP + 0.0250106 Peptidoglycan polymer (n-1 subunits) | cytosol | - | - | -
rxn10199_c0: Peptidoglycan subunit synthesis | Undecaprenyl-diphospho-N-acetylmuramoyl--N-acetylglucosamine-L-ala-D-glu-meso-2-6-diaminopimeloyl-D-ala-D-ala + Peptidoglycan polymer (n-1 subunits) <-> Bactoprenyl diphosphate + Peptidoglycan polymer (n subunits) | cytosol | - | EO5_RS16290 and EO5_RS01125 | -
rxn12008_c0: rxn12008 | Isopentenyldiphosphate + all-trans-Heptaprenyl diphosphate -> PPi + H+ + Farnesylfarnesylgeraniol | cytosol | 2.5.1.- | EO5_RS07595 | -
rxn12637_c0: aminopeptidase | H2O + gly-asp-L <-> Glycine + L-Aspartate | cytosol | 3.4.13.18 | EO5_RS09640 or EO5_RS07315 or EO5_RS04245 or EO5_RS18525 or EO5_RS03840 or EO5_RS03840 | -
rxn12846_c0: Gly-Phe aminopeptidase | H2O + Gly-Phe <-> Glycine + L-Phenylalanine | cytosol | 3.4.11.2 | EO5_RS09640 or EO5_RS07315 or EO5_RS04245 or EO5_RS18525 or EO5_RS03840 or EO5_RS03840 | -
rxn12641_c0: aminopeptidase | H2O + L-alanylglycine <-> Glycine + L-Alanine | cytosol | 3.4.13.18 | EO5_RS09640 or EO5_RS07315 or EO5_RS04245 or EO5_RS18525 or EO5_RS03840 or EO5_RS03840 | -
rxn12847_c0: Gly-Try aminopeptidase | H2O + Gly-Tyr <-> Glycine + L-Tyrosine | cytosol | 3.4.11.2 | EO5_RS09640 or EO5_RS07315 or EO5_RS04245 or EO5_RS18525 or EO5_RS03840 or EO5_RS03840 | -
rxn12646_c0: aminopeptidase | H2O + Gly-Gln <-> Glycine + L-Glutamine | cytosol | 3.4.13.18 | EO5_RS09640 or EO5_RS07315 or EO5_RS04245 or EO5_RS18525 or EO5_RS03840 or EO5_RS03840 | -
rxn12844_c0: Gly-Cys aminopeptidase | H2O + Gly-Cys <-> Glycine + L-Cysteine | cytosol | 3.4.11.2 | EO5_RS09640 or EO5_RS07315 or EO5_RS04245 or EO5_RS18525 or EO5_RS03840 or EO5_RS03840 | -
rxn12634_c0: methionyl aminopeptidase | H2O + gly-glu-L <-> L-Glutamate + Glycine | cytosol | - | EO5_RS09640 or EO5_RS07315 or EO5_RS04245 or EO5_RS18525 or EO5_RS03840 or EO5_RS03840 | -
rxn01210_c0: 10-Formyltetrahydrofolate:L-glutamate ligase (ADP-forming) | ATP + L-Glutamate + 10-Formyltetrahydrofolate -> ADP + Phosphate + H+ + 10-Formyl-THF-L-glutamate | cytosol | 6.3.2.12, 6.3.2.17 | EO5_RS09020 | -
rxn12640_c0: methionyl aminopeptidase | H2O + ala-L-glu-L <-> L-Glutamate + L-Alanine | cytosol | - | EO5_RS09640 or EO5_RS07315 or EO5_RS04245 or EO5_RS18525 or EO5_RS03840 or EO5_RS03840 | -
rxn02339_c0: 4-Hydroxy-L-glutamate:2-oxoglutarate aminotransferase | 2-Oxoglutarate + 4-Hydroxy-L-glutamate <-> L-Glutamate + 4-Hydroxy-2-oxoglutarate | cytosol | 2.6.1.23 | EO5_RS06505 and EO5_RS04225 | -
rxn02792_c0: gamma-glutamyltranspeptidase family protein | L-Glutamate + H+ + L-3-Cyanoalanine -> H2O + CO2 + gamma-Glutamyl-3-aminopropiononitrile | cytosol | 2.3.2.2 | EO5_RS01575 | -
rxn12644_c0: methionyl aminopeptidase | H2O + ala-L-Thr-L <-> L-Alanine + L-Threonine | cytosol | - | EO5_RS09640 or EO5_RS07315 or EO5_RS04245 or EO5_RS18525 or EO5_RS03840 or EO5_RS03840 | -
rxn12639_c0: aminopeptidase | H2O + Ala-Gln <-> L-Alanine + L-Glutamine | cytosol | 3.4.13.18 | EO5_RS09640 or EO5_RS07315 or EO5_RS04245 or EO5_RS18525 or EO5_RS03840 or EO5_RS03840 | -
rxn12633_c0: aminopeptidase | H2O + ala-L-asp-L <-> L-Alanine + L-Aspartate | cytosol | 3.4.13.18 | EO5_RS09640 or EO5_RS07315 or EO5_RS04245 or EO5_RS18525 or EO5_RS03840 or EO5_RS03840 | -
rxn12642_c0: aminopeptidase | H2O + Ala-His <-> L-Alanine + L-Histidine | cytosol | 3.4.13.18 | EO5_RS09640 or EO5_RS07315 or EO5_RS04245 or EO5_RS18525 or EO5_RS03840 or EO5_RS03840 | -
rxn12636_c0: methionyl aminopeptidase | H2O + H+ + met-L-ala-L <-> L-Alanine + L-Methionine | cytosol | - | EO5_RS09640 or EO5_RS07315 or EO5_RS04245 or EO5_RS18525 or EO5_RS03840 or EO5_RS03840 | -
rxn12635_c0: aminopeptidase | H2O + Gly-Met <-> Glycine + L-Methionine | cytosol | 3.4.13.18 | EO5_RS09640 or EO5_RS07315 or EO5_RS04245 or EO5_RS18525 or EO5_RS03840 or EO5_RS03840 | -
rxn12845_c0: Gly-Leu aminopeptidase | H2O + Gly-Leu <-> Glycine + L-Leucine | cytosol | 3.4.11.2 | EO5_RS09640 or EO5_RS07315 or EO5_RS04245 or EO5_RS18525 or EO5_RS03840 or EO5_RS03840 | -
rxn12645_c0: methionyl aminopeptidase | H2O + gly-asn-L <-> Glycine + L-Asparagine | cytosol | - | EO5_RS09640 or EO5_RS07315 or EO5_RS04245 or EO5_RS18525 or EO5_RS03840 or EO5_RS03840 | -
rxn10336_c0: stearoyl-cardiolipin synthase | 2 Phosphatidylglycerol dioctadecanoyl <-> Glycerol + Stearoylcardiolipin (B. subtilis) | cytosol | - | EO5_RS06205 | -
rxn10337_c0: isoheptadecanoyl-cardiolipin synthase | 2 Diisoheptadecanoylphosphatidylglycerol <-> Glycerol + Isoheptadecanoylcardiolipin (B. subtilis) | cytosol | - | EO5_RS06205 | -
rxn10338_c0: anteisoheptadecanoyl-cardiolipin synthase | 2 Dianteisoheptadecanoylphosphatidylglycerol <-> Glycerol + Anteisoheptadecanoylcardiolipin (B. subtilis) | cytosol | - | EO5_RS06205 | -
rxn10335_c0: myristoyl-cardiolipin synthase | 2 Phosphatidylglycerol ditetradecanoyl <-> Glycerol + Myristoylcardiolipin (B. subtilis) | cytosol | - | EO5_RS06205 | -
rxn10342_c0: isohexadecanoyl-cardiolipin synthase | 2 Diisohexadecanoylphosphatidylglycerol <-> Glycerol + Isohexadecanoylcardiolipin (B. subtilis) | cytosol | - | EO5_RS06205 | -
rxn10340_c0: isopentadecanoyl-cardiolipin synthase | 2 Diisopentadecanoylphosphatidylglycerol <-> Glycerol + Isopentadecanoylcardiolipin (B. subtilis) | cytosol | - | EO5_RS06205 | -
rxn10334_c0: palmitoyl-cardiolipin synthase | 2 Phosphatidylglycerol dihexadecanoyl <-> Glycerol + Palmitoylcardiolipin (B. subtilis) | cytosol | - | EO5_RS06205 | -
rxn10339_c0: isotetradecanoyl-cardiolipin synthase | 2 Diisotetradecanoylphosphatidylglycerol <-> Glycerol + Isotetradecanoylcardiolipin (B. subtilis) | cytosol | - | EO5_RS06205 | -
rxn10341_c0: anteisopentadecanoyl-cardiolipin synthase | 2 Dianteisopentadecanoylphosphatidylglycerol <-> Glycerol + Anteisopentadecanoylcardiolipin (B. subtilis) | cytosol | - | EO5_RS06205 | -
rxn10209_c0: anteisopentadecanoyl-glycerol-3-phosphate O-acyltransferase | Glycerol-3-phosphate + fa4coa -> CoA + 1-anteisopentadecanoyl-sn-glycerol 3-phosphate | cytosol | 2.3.1.15 | EO5_RS00165 or EO5_RS14470 | -
rxn10218_c0: anteisopentadecanoyl-1-acylglycerol-3-phosphate O-acyltransferase | fa4coa + 1-anteisopentadecanoyl-sn-glycerol 3-phosphate -> CoA + H+ + 1,2-dianteisopentadecanoyl-sn-glycerol 3-phosphate | cytosol | 2.3.1.51 | EO5_RS17100 | -
rxn10224_c0: anteisopentadecanoyl-phosphatidate cytidylyltransferase | CTP + 1,2-dianteisopentadecanoyl-sn-glycerol 3-phosphate <-> PPi + H+ + CDP-1,2-dianteisopentadecanoylglycerol | cytosol | 2.7.7.41 | EO5_RS01245 | -
rxn10230_c0: anteisopentadecanoyl-CDPdiacylglycerol-serine O-phosphatidyltransferase | L-Serine + CDP-1,2-dianteisopentadecanoylglycerol -> CMP + 2 H+ + Dianteisopentadecanoylphosphatidylserine | cytosol | 2.7.8.8 | EO5_RS12940 | -
rxn10236_c0: anteisopentadecanoyl-phosphatidylserine decarboxylase | 2 H+ + Dianteisopentadecanoylphosphatidylserine <-> CO2 + Dianteisopentadecanoylphosphatidylethanolamine | cytosol | 4.1.1.65 | EO5_RS11685 | -
rxn10263_c0: anteisopentadecanoyl-CDPdiacylglycerol:sn-glycerol-3-phosphate 3-phosphatidyltransferase | Glycerol-3-phosphate + CDP-1,2-dianteisopentadecanoylglycerol <-> CMP + Dianteisopentadecanoylphosphatidylglycerophosphate | cytosol | 2.7.8.5 | EO5_RS14825 | -
rxn10269_c0: anteisopentadecanoyl-Phosphatidylglycerophosphate phosphohydrolase | H2O + Dianteisopentadecanoylphosphatidylglycerophosphate -> Phosphate + H+ + Dianteisopentadecanoylphosphatidylglycerol | cytosol | 3.1.3.27 | EO5_RS15185 or EO5_RS06330 | -
rxn10257_c0: anteisopentadecanoyl-Diacylglycerol kinase | ATP + 1,2-Dianteisopentadecanoyl-sn-glycerol <-> ADP + 1,2-dianteisopentadecanoyl-sn-glycerol 3-phosphate | cytosol | 2.7.1.107 | EO5_RS00170 | -
rxn10254_c0: anteisoheptadecanoyl-Diacylglycerol kinase | ATP + 1,2-Dianteisoheptadecanoyl-sn-glycerol <-> ADP + 1,2-dianteisoheptadecanoyl-sn-glycerol 3-phosphate | cytosol | 2.7.1.107 | EO5_RS00170 | -
rxn10221_c0: anteisoheptadecanoyl-phosphatidate cytidylyltransferase | CTP + 1,2-dianteisoheptadecanoyl-sn-glycerol 3-phosphate <-> PPi + H+ + CDP-1,2-dianteisoheptadecanoylglycerol | cytosol | 2.7.7.41 | EO5_RS01245 | -
rxn10227_c0: anteisoheptadecanoyl-CDPdiacylglycerol-serine O-phosphatidyltransferase | L-Serine + CDP-1,2-dianteisoheptadecanoylglycerol -> CMP + 2 H+ + Dianteisoheptadecanoylphosphatidylserine | cytosol | 2.7.8.8 | EO5_RS12940 | -
rxn10233_c0: anteisoheptadecanoyl-phosphatidylserine decarboxylase | 2 H+ + Dianteisoheptadecanoylphosphatidylserine <-> CO2 + Dianteisoheptadecanoylphosphatidylethanolamine | cytosol | 4.1.1.65 | EO5_RS11685 | -
rxn10260_c0: anteisoheptadecanoyl-CDPdiacylglycerol:sn-glycerol-3-phosphate 3-phosphatidyltransferase | Glycerol-3-phosphate + CDP-1,2-dianteisoheptadecanoylglycerol <-> CMP + Dianteisoheptadecanoylphosphatidylglycerophosphate | cytosol | 2.7.8.5 | EO5_RS14825 | -
rxn10266_c0: anteisoheptadecanoyl-Phosphatidylglycerophosphate phosphohydrolase | H2O + Dianteisoheptadecanoylphosphatidylglycerophosphate -> Phosphate + H+ + Dianteisoheptadecanoylphosphatidylglycerol | cytosol | 3.1.3.27 | EO5_RS15185 or EO5_RS06330 | -
rxn02113_c0: 2-Acetolactate carboxy-lyase | H+ + ALCTT -> CO2 + ACTN | cytosol | 4.1.1.5 | EO5_RS00675 | -
rxn10060_c0: NAD kinase (dTTP) | NAD + TTP <-> NADP + H+ + dTDP | cytosol | 2.7.1.23 | EO5_RS10695 | -
rxn12638_c0: methionyl aminopeptidase | H2O + gly-pro-L -> Glycine + L-Proline | cytosol | - | EO5_RS09640 or EO5_RS07315 or EO5_RS04245 or EO5_RS18525 or EO5_RS03840 or EO5_RS03840 | -
rxn10256_c0: isopentadecanoyl-Diacylglycerol kinase | ATP + 1,2-Diisopentadecanoyl-sn-glycerol <-> ADP + 1,2-diisopentadecanoyl-sn-glycerol 3-phosphate | cytosol | 2.7.1.107 | EO5_RS00170 | -
rxn10223_c0: isopentadecanoyl-phosphatidate cytidylyltransferase | CTP + 1,2-diisopentadecanoyl-sn-glycerol 3-phosphate <-> PPi + H+ + CDP-1,2-diisopentadecanoylglycerol | cytosol | 2.7.7.41 | EO5_RS01245 | -
rxn10262_c0: isopentadecanoyl-CDPdiacylglycerol:sn-glycerol-3-phosphate 3-phosphatidyltransferase | Glycerol-3-phosphate + CDP-1,2-diisopentadecanoylglycerol <-> CMP + Diisopentadecanoylphosphatidylglycerophosphate | cytosol | 2.7.8.5 | EO5_RS14825 | -
rxn10268_c0: isopentadecanoyl-Phosphatidylglycerophosphate phosphohydrolase | H2O + Diisopentadecanoylphosphatidylglycerophosphate -> Phosphate + H+ + Diisopentadecanoylphosphatidylglycerol | cytosol | 3.1.3.27 | EO5_RS15185 or EO5_RS06330 | -
rxn10229_c0: isopentadecanoyl-CDPdiacylglycerol-serine O-phosphatidyltransferase | L-Serine + CDP-1,2-diisopentadecanoylglycerol -> CMP + 2 H+ + Diisopentadecanoylphosphatidylserine | cytosol | 2.7.8.8 | EO5_RS12940 | -
rxn10235_c0: isopentadecanoyl-phosphatidylserine decarboxylase | 2 H+ + Diisopentadecanoylphosphatidylserine <-> CO2 + Diisopentadecanoylphosphatidylethanolamine | cytosol | 4.1.1.65 | EO5_RS11685 | -
rxn10213_c0: stearoyl-1-acylglycerol-3-phosphate O-acyltransferase | H+ + strcoa + 1-octadecanoyl-sn-glycerol 3-phosphate -> CoA + 1,2-dioctadecanoyl-sn-glycerol 3-phosphate | cytosol | 2.3.1.51 | EO5_RS17100 | -
rxn05229_c0: NCAIR synthetase and NCAIR mutase | ATP + H2CO3 + AIR -> ADP + Phosphate + H+ + 5'-Phosphoribosyl-4-carboxy-5-aminoimidazole | cytosol | - | EO5_RS18785 | -
rxn10067_c0: FMN-dependent monooxygenase (hexanesulfonate) | O2 + FMNH2 + hexanesulfonate -> H2O + FMN + H+ + Sulfite + hexanal | cytosol | - | EO5_RS07250 and EO5_RS04265 | -
rxn05450_c0: 14-methyl-trans-pentadec-2-enoyl-ACP:NAD+ oxidoreductase (A-specific) | NADH + H+ + 14-methyl-trans-pentadec-2-enoyl-ACP -> NAD + 14-methyl-pentadecanoyl-ACP | cytosol | 1.3.1.0 | EO5_RS06390 | -
rxn10208_c0: isopentadecanoyl-glycerol-3-phosphate O-acyltransferase | Glycerol-3-phosphate + fa3coa -> CoA + 1-isopentadecanoyl-sn-glycerol 3-phosphate | cytosol | 2.3.1.15 | EO5_RS00165 or EO5_RS14470 | -
rxn10217_c0: isopentadecanoyl-1-acylglycerol-3-phosphate O-acyltransferase | fa3coa + 1-isopentadecanoyl-sn-glycerol 3-phosphate -> CoA + H+ + 1,2-diisopentadecanoyl-sn-glycerol 3-phosphate | cytosol | 2.3.1.51 | EO5_RS17100 | -
rxn09997_c0: 4-amino-5-hydroxymethyl-2-methylpyrimidine synthetase | H2O + AIR <-> 0.5 O2 + Phosphate + H+ + Glycolaldehyde + Toxopyrimidine | cytosol | - | EO5_RS00345 | -
rxn06673_c0: Acetyl-CoA:carbon-dioxide ligase (ADP-forming) | Acetyl-CoA + Carboxybiotin-carboxyl-carrier protein -> Malonyl-CoA + Holo-[carboxylase] | cytosol | 6.4.1.2 | EO5_RS01295 and EO5_RS09015 | -
rxn05448_c0: 10-methyl-trans-undec-2-enoyl-ACP:NAD+ oxidoreductase (A-specific) | NADH + H+ + 10-methyl-trans-undec-2-enoyl-ACP -> NAD + 10-methyl-undecanoyl-ACP | cytosol | 1.3.1.0 | EO5_RS06390 | -
rxn05425_c0: 10-methyl-undecanoyl-ACP:malonyl-[acyl-carrier-protein] C-acyltransferase (decarboxylating) | Malonyl-acyl-carrierprotein- + 10-methyl-undecanoyl-ACP -> CO2 + ACP + 12-methyl-3-oxo-tridecanoyl-ACP | cytosol | 2.3.1.0 | EO5_RS14465 and EO5_RS14450 | -
rxn05383_c0: 3-methylbutanoyl-CoA:[acyl-carrier-protein] transferase | Isovaleryl-CoA + ACP -> CoA + H+ + isovaleryl-ACP | cytosol | 2.3.1.0 | - | -
rxn05384_c0: 3-methylbutanoyl-ACP:malonyl-[acyl-carrier-protein] C-acyltransferase (decarboxylating) | Malonyl-acyl-carrierprotein- + isovaleryl-ACP -> CO2 + ACP + 5-methyl-3-oxo-hexanoyl-ACP | cytosol | 2.3.1.0 | EO5_RS14465 and EO5_RS14450 | -
rxn05358_c0: 2-methylbutanoyl-CoA:[acyl-carrier-protein] transferase | 2-Methylbutyryl-CoA + ACP -> CoA + H+ + 2-methylbutyryl-ACP | cytosol | 2.3.1.0 | - | -
rxn05359_c0: 4-methyl-3-oxo-hexanoyl-ACP:malonyl-[acyl-carrier-protein] C-acyltransferase (decarboxylating) | Malonyl-acyl-carrierprotein- + 2-methylbutyryl-ACP -> CO2 + ACP + 4-methyl-3-oxo-hexanoyl-ACP | cytosol | 2.3.1.0 | EO5_RS14450 and EO5_RS14465 | -
rxn05360_c0: 4-methyl-3-oxo-hexanoyl-ACP:NADP+ oxidoreductase | NADPH + H+ + 4-methyl-3-oxo-hexanoyl-ACP <-> NADP + 4-methyl-3-hydroxy-hexanoyl-ACP | cytosol | 1.1.1.0 | EO5_RS11000 | -
rxn05361_c0: 4-methyl-3-hydroxy-hexanoyl-ACP hydro-lyase | 4-methyl-3-hydroxy-hexanoyl-ACP -> H2O + 4-methyl-trans-hex-2-enoyl-ACP | cytosol | 4.2.1.0 | - | -
rxn05433_c0: 4-methyl-trans-hex-2-enoyl-ACP:NAD+ oxidoreductase (A-specific) | NADH + H+ + 4-methyl-trans-hex-2-enoyl-ACP -> NAD + 4-methyl-hexanoyl-ACP | cytosol | 1.3.1.0 | EO5_RS06390 | -
rxn05363_c0: 4-methyl-hexanoyl-ACP:malonyl-[acyl-carrier-protein] C-acyltransferase (decarboxylating) | Malonyl-acyl-carrierprotein- + 4-methyl-hexanoyl-ACP -> CO2 + ACP + 6-methyl-3-oxo-octanoyl-ACP | cytosol | 2.3.1.0 | EO5_RS14465 and EO5_RS14450 | -
rxn05364_c0: 6-methyl-3-oxo-octanoyl-ACP:NADP+ oxidoreductase | NADPH + H+ + 6-methyl-3-oxo-octanoyl-ACP <-> NADP + 6-methyl-3-hydroxy-octanoyl-ACP | cytosol | 1.1.1.0 | EO5_RS11000 | -
rxn05365_c0: 6-methyl-3-hydroxy-octanoyl-ACP hydro-lyase | 6-methyl-3-hydroxy-octanoyl-ACP -> H2O + 6-methyl-trans-oct-2-enoyl-ACP | cytosol | 4.2.1.0 | - | -
rxn05434_c0: 6-methyl-trans-oct-2-enoyl-ACP:NAD+ oxidoreductase (A-specific) | NADH + H+ + 6-methyl-trans-oct-2-enoyl-ACP -> NAD + 6-methyl-octanoyl-ACP | cytosol | 1.3.1.0 | EO5_RS06390 | -
rxn05367_c0: 6-methyl-octanoyl-ACP:malonyl-[acyl-carrier-protein] C-acyltransferase (decarboxylating) | Malonyl-acyl-carrierprotein- + 6-methyl-octanoyl-ACP -> CO2 + ACP + 8-methyl-3-oxo-decanoyl-ACP | cytosol | 2.3.1.0 | EO5_RS14465 and EO5_RS14450 | -
rxn05368_c0: 8-methyl-3-oxo-decanoyl-ACP:NADP+ oxidoreductase | NADPH + H+ + 8-methyl-3-oxo-decanoyl-ACP <-> NADP + 8-methyl-3-hydroxy-decanoyl-ACP | cytosol | 1.1.1.0 | EO5_RS11000 | -
rxn05369_c0: 8-methyl-3-hydroxy-decanoyl-ACP hydro-lyase | 8-methyl-3-hydroxy-decanoyl-ACP -> H2O + 8-methyl-trans-dec-2-enoyl-ACP | cytosol | 4.2.1.0 | - | -
rxn05435_c0: 8-methyl-trans-dec-2-enoyl-ACP:NAD+ oxidoreductase (A-specific) | NADH + H+ + 8-methyl-trans-dec-2-enoyl-ACP -> NAD + 8-methyl-decanoyl-ACP | cytosol | 1.3.1.0 | EO5_RS06390 | -
rxn05371_c0: 8-methyl-decanoyl-ACP:malonyl-[acyl-carrier-protein] C-acyltransferase (decarboxylating) | Malonyl-acyl-carrierprotein- + 8-methyl-decanoyl-ACP -> CO2 + ACP + 10-methyl-3-oxo-dodecanoyl-ACP | cytosol | 2.3.1.0 | EO5_RS14450 and EO5_RS14465 | -
rxn05372_c0: 10-methyl-3-oxo-dodecanoyl-ACP:NADP+ oxidoreductase | NADPH + H+ + 10-methyl-3-oxo-dodecanoyl-ACP <-> NADP + 10-methyl-3-hydroxy-dodecanoyl-ACP | cytosol | 1.1.1.0 | EO5_RS11000 | -
rxn05373_c0: 10-methyl-3-hydroxy-dodecanoyl-ACP hydro-lyase | 10-methyl-3-hydroxy-dodecanoyl-ACP -> H2O + 10-methyl-trans-dodec-2-enoyl-ACP | cytosol | 4.2.1.0 | - | -
rxn05436_c0: 10-methyl-trans-dodec-2-enoyl-ACP:NAD+ oxidoreductase (A-specific) | NADH + H+ + 10-methyl-trans-dodec-2-enoyl-ACP -> NAD + 10-methyl-dodecanoyl-ACP | cytosol | 1.3.1.0 | EO5_RS06390 | -
rxn05375_c0: 10-methyl-dodecanoyl-ACP:malonyl-[acyl-carrier-protein] C-acyltransferase (decarboxylating) | Malonyl-acyl-carrierprotein- + 10-methyl-dodecanoyl-ACP -> CO2 + ACP + 12-methyl-3-oxo-tetra-decanoyl-ACP | cytosol | 2.3.1.0 | EO5_RS14450 and EO5_RS14465 | -
rxn05376_c0: 12-methyl-3-oxo-tetra-decanoyl-ACP:NADP+ oxidoreductase | NADPH + H+ + 12-methyl-3-oxo-tetra-decanoyl-ACP <-> NADP + 12-methyl-3-hydroxy-tetra-decanoyl-ACP | cytosol | 1.1.1.0 | EO5_RS11000 | -
rxn05377_c0: 12-methyl-3-hydroxy-tetra-decanoyl-ACP hydro-lyase | 12-methyl-3-hydroxy-tetra-decanoyl-ACP -> H2O + 12-methyl-trans-tetra-dec-2-enoyl-ACP | cytosol | 4.2.1.0 | - | -
rxn05437_c0: 12-methyl-trans-tetra-dec-2-enoyl-ACP:NAD+ oxidoreductase (A-specific) | NADH + H+ + 12-methyl-trans-tetra-dec-2-enoyl-ACP -> NAD + 12-methyl-tetra-decanoyl-ACP | cytosol | 1.3.1.0 | EO5_RS06390 | -
rxn05379_c0: 12-methyl-tetra-decanoyl-ACP:malonyl-[acyl-carrier-protein] C-acyltransferase (decarboxylating) | Malonyl-acyl-carrierprotein- + 12-methyl-tetra-decanoyl-ACP -> CO2 + ACP + 14-methyl-3-oxo-hexa-decanoyl-ACP | cytosol | 2.3.1.0 | EO5_RS14450 and EO5_RS14465 | -
rxn05380_c0: 14-methyl-3-oxo-hexa-decanoyl-ACP:NADP+ oxidoreductase | NADPH + H+ + 14-methyl-3-oxo-hexa-decanoyl-ACP <-> NADP + 14-methyl-3-hydroxy-hexa-decanoyl-ACP | cytosol | 1.1.1.0 | EO5_RS11000 | -
rxn05381_c0: 14-methyl-3-hydroxy-hexa-decanoyl-ACP hydro-lyase | 14-methyl-3-hydroxy-hexa-decanoyl-ACP -> H2O + 14-methyl-trans-hexa-dec-2-enoyl-ACP | cytosol | 4.2.1.0 | - | -
rxn05438_c0: 14-methyl-trans-hexa-dec-2-enoyl-ACP:NAD+ oxidoreductase (A-specific) | NADH + H+ + 14-methyl-trans-hexa-dec-2-enoyl-ACP -> NAD + 14-methyl-hexa-decanoyl-ACP | cytosol | 1.3.1.0 | EO5_RS06390 | -